Valine, leucine and isoleucine degradation in an organism or community that the file does not name
Subsystem of MegaModel for ASV06060;seqs=263;samples=10 from 1 members (ModelSEED/MicrobiomeNotebooks), a genome-scale metabolic model of an organism or community that the file does not name. It holds 3 reactions and 10 genes.
The model file names no subsystems; reactions are grouped by the subsystem or pathway that their identifiers have in BiGG, VMH, KEGG or MetaCyc, so a group may be only a fragment of its pathway.

- 2-Methylprop-2-enoyl-CoA + H2O -> (S)-3-Hydroxyisobutyryl-CoA in the cytosol. 3-hydroxyacyl-CoA dehydratase (3-hydroxyisobutyryl-CoA) (EC 4.2.1.17), encoded by BN1242_RS05460 or BN1242_RS02245 or BN1242_RS10200 or BN1242_RS05435 or BN1242_RS05455. MetaNetX MNXR32870.
- (2S,3S)-3-hydroxy-2-methylbutanoyl-CoA(4-) + NAD+ <-> 2-methylacetoacetyl-CoA(4-) + H+ + NADH in the cytosol. 3-hydroxyacyl-CoA dehydrogenase (2-Methylacetoacetyl-CoA) (EC 1.1.1.35), encoded by (BN1242_RS08825 or BN1242_RS05445) and BN1242_RS08825. MetaNetX MNXR2909.
- 2-methylacetoacetyl-CoA(4-) + CoA -> Acetyl-CoA + Propanoyl-CoA in the cytosol. 2-Methylacetyl-CoA thiolase (EC 2.3.1.16), encoded by BN1242_RS03745 or BN1242_RS08830 or BN1242_RS05440. MetaNetX MNXR342.